AGORA2 Staphylococcus aureus M1256: Vitamin B12 metabolism
Organism: Staphylococcus aureus M1256
11 reactions and 3 genes.

1. Cobinamide adenyltransferase, EC 2.5.1.17
   ATP + Cobinamide + H+ ⇌ Adenosyl cobinamide + triphosphate(5-)  (cytosol)

2. Adenosyl cobinamide kinase, EC 2.7.1.156
   Adenosyl cobinamide + ATP → Adenosyl cobinamide phosphate + ADP + H+  (cytosol)

3. Adenosyl cobinamide phosphate guanyltransferase, EC 2.7.1.156
   Adenosyl cobinamide phosphate + GTP + H+ → Adenosine-GDP-cobinamide + Diphosphate  (cytosol)

4. Adenosylcobalamin 5-phosphate synthase, EC 3.1.3.73
   Adenosine-GDP-cobinamide + N1-(alpha-D-ribosyl)-5,6-dimethylbenzimidazole → Adenosylcobalamin + GMP + H+  (cytosol)

5. cob(I)alamin adenosyltransferase, EC 2.5.1.17
   ATP + Cob(I)alamin + H+ ⇌ Adenosylcobalamin + triphosphate(5-)  (cytosol)

6. Oxygen Independent coproporphyrinogen-III oxidase, EC 1.3.99.22
   2 S-Adenosyl-L-methionine + Coproporphyrinogen III → 2 CO2 + 2 5-Deoxyadenosine + 2 L-methionine + Protoporphyrinogen IX  (cytosol)

7. alpha-ribazole 5-phosphate phosphatase, EC 3.1.3.-
   N1-(5-Phospho-alpha-D-ribosyl)-5,6-dimethylbenzimidazole + H2O → phosphate + N1-(alpha-D-ribosyl)-5,6-dimethylbenzimidazole  (cytosol)

8. S adenosyl L methionine uroporphyrinogen III C methyltransferase
   S-Adenosyl-L-methionine + Uroporphyrinogen III ⇌ S-Adenosyl-L-homocysteine + H+ + Precorrin 1  (cytosol)
   Genes: WWG_RS07605

9. S adenosyl L methionine precorrin 1 C methyltransferase
   S-Adenosyl-L-methionine + Precorrin 1 ⇌ S-Adenosyl-L-homocysteine + dihydrosirohydrochlorin  (cytosol)
   Genes: WWG_RS07605

10. sirohydrochlorin dehydrogenase (NAD), EC 1.3.1.76, 2.1.1.107
   dihydrosirohydrochlorin + NAD+ → H+ + NADH + sirohydrochlorin  (cytosol)
   Genes: 1169271.3.530_1.peg or 1169271.3.759_2.peg

11. sirohydrochlorin ferrochelatase, EC 2.1.1.107, 1.3.1.76, 4.99.1.4
   Fe2+ + sirohydrochlorin → 3 H+ + Siroheme  (cytosol)

Genes: WWG_RS07605, 1169271.3.530_1.peg, 1169271.3.759_2.peg